One subsystem of ecModel (SysBioChalmers/EnzymeConstrained_humanModels), a genome-scale metabolic model of Homo sapiens: 299 reactions and 36 genes (part 1 of 2).

1. (arm)
   benzo[a]pyrene + H+ + NADPH + O2 -> pmet_HMR_6992  (cytosol)
   Genes: CYP1B1 or CYP1A1 or CYP3A7-CYP3A51P

2. (No1)
   2.1786e-05 prot_Q16678 [extracellular] + pmet_HMR_6992 [cytosol] -> benzo[a]pyrene-9,10-oxide [cytosol] + H2O [cytosol] + NADP+ [cytosol]
   Genes: CYP1B1

3. HMR_6997
   benzo[a]pyrene-9,10-oxide -> 9-hydroxybenzo[a]pyrene  (cytosol)

4. (arm)
   9-hydroxybenzo[a]pyrene + H+ + NADPH + O2 -> pmet_HMR_7000  (cytosol)
   Genes: CYP1B1 or CYP1A1 or CYP3A7-CYP3A51P

5. (No1)
   2.1786e-05 prot_Q16678 [extracellular] + pmet_HMR_7000 [cytosol] -> 9-hydroxybenzo[a]pyrene-4,5-oxide [cytosol] + H2O [cytosol] + NADP+ [cytosol]
   Genes: CYP1B1

6. (No2)
   2.1786e-05 prot_P04798 [extracellular] + pmet_HMR_7000 [cytosol] -> 9-hydroxybenzo[a]pyrene-4,5-oxide [cytosol] + H2O [cytosol] + NADP+ [cytosol]
   Genes: CYP1A1

7. (No2)
   2.1786e-05 prot_P04798 [extracellular] + pmet_HMR_6992 [cytosol] -> benzo[a]pyrene-9,10-oxide [cytosol] + H2O [cytosol] + NADP+ [cytosol]
   Genes: CYP1A1

8. (arm)
   benzo[a]pyrene + H+ + NADPH + O2 -> pmet_HMR_6993  (cytosol)
   Genes: CYP1B1 or CYP1A1 or CYP3A7-CYP3A51P

9. (No1)
   2.1786e-05 prot_Q16678 [extracellular] + pmet_HMR_6993 [cytosol] -> benzo[a]pyrene-7,8-oxide [cytosol] + H2O [cytosol] + NADP+ [cytosol]
   Genes: CYP1B1

10. (No1)
   benzo[a]pyrene-7,8-oxide [cytosol] + H2O [cytosol] + 0.00020745 prot_P07099 [extracellular] -> benzo[a]pyrene-7,8-diol [cytosol]
   Genes: EPHX1

11. (arm)
   benzo[a]pyrene-7,8-diol + GSH + H+ -> pmet_HMR_6998  (cytosol)
   Genes: MGST1 or GSTO2 or GSTP1 or MGST2 or GSTT2 or MGST3 or GSTO1 or GSTM4 or GSTA4 or GSTK1 or GSTM2

12. (No1)
   2.0276e-07 prot_P10620 [extracellular] + pmet_HMR_6998 [cytosol] -> 7,8-dihydro-7-hydroxy-8-S-glutathionyl-benzo[a]pyrene [cytosol] + H2O [cytosol]
   Genes: MGST1

13. (No2)
   2.0276e-07 prot_Q9H4Y5 [extracellular] + pmet_HMR_6998 [cytosol] -> 7,8-dihydro-7-hydroxy-8-S-glutathionyl-benzo[a]pyrene [cytosol] + H2O [cytosol]
   Genes: GSTO2

14. (No3)
   2.0276e-07 prot_P09211 [extracellular] + pmet_HMR_6998 [cytosol] -> 7,8-dihydro-7-hydroxy-8-S-glutathionyl-benzo[a]pyrene [cytosol] + H2O [cytosol]
   Genes: GSTP1

15. (No4)
   2.0276e-07 prot_Q99735 [extracellular] + pmet_HMR_6998 [cytosol] -> 7,8-dihydro-7-hydroxy-8-S-glutathionyl-benzo[a]pyrene [cytosol] + H2O [cytosol]
   Genes: MGST2

16. (No5)
   2.0276e-07 prot_O14880 [extracellular] + pmet_HMR_6998 [cytosol] -> 7,8-dihydro-7-hydroxy-8-S-glutathionyl-benzo[a]pyrene [cytosol] + H2O [cytosol]
   Genes: MGST3

17. (No6)
   2.0276e-07 prot_P78417 [extracellular] + pmet_HMR_6998 [cytosol] -> 7,8-dihydro-7-hydroxy-8-S-glutathionyl-benzo[a]pyrene [cytosol] + H2O [cytosol]
   Genes: GSTO1

18. (No7)
   2.0276e-07 prot_Q03013 [extracellular] + pmet_HMR_6998 [cytosol] -> 7,8-dihydro-7-hydroxy-8-S-glutathionyl-benzo[a]pyrene [cytosol] + H2O [cytosol]
   Genes: GSTM4

19. (No8)
   2.0276e-07 prot_O15217 [extracellular] + pmet_HMR_6998 [cytosol] -> 7,8-dihydro-7-hydroxy-8-S-glutathionyl-benzo[a]pyrene [cytosol] + H2O [cytosol]
   Genes: GSTA4

20. (No9)
   2.0276e-07 prot_Q9Y2Q3 [extracellular] + pmet_HMR_6998 [cytosol] -> 7,8-dihydro-7-hydroxy-8-S-glutathionyl-benzo[a]pyrene [cytosol] + H2O [cytosol]
   Genes: GSTK1

21. (No10)
   2.0276e-07 prot_P28161 [extracellular] + pmet_HMR_6998 [cytosol] -> 7,8-dihydro-7-hydroxy-8-S-glutathionyl-benzo[a]pyrene [cytosol] + H2O [cytosol]
   Genes: GSTM2

22. (arm)
   benzo[a]pyrene-7,8-diol + H+ + NADPH + O2 -> pmet_HMR_6999  (cytosol)
   Genes: CYP1B1 or CYP1A1 or CYP3A7-CYP3A51P

23. (No1)
   2.1786e-05 prot_Q16678 [extracellular] + pmet_HMR_6999 [cytosol] -> benzo[a]pyrene-7,8-dihydrodiol-9,10-oxide [cytosol] + H2O [cytosol] + NADP+ [cytosol]
   Genes: CYP1B1

24. (No2)
   2.1786e-05 prot_P04798 [extracellular] + pmet_HMR_6999 [cytosol] -> benzo[a]pyrene-7,8-dihydrodiol-9,10-oxide [cytosol] + H2O [cytosol] + NADP+ [cytosol]
   Genes: CYP1A1

25. (reversible) (No1)
   benzo[a]pyrene-7,8-diol [cytosol] + 0.00020745 prot_P07099 [extracellular] -> benzo[a]pyrene-7,8-oxide [cytosol] + H2O [cytosol]
   Genes: EPHX1

26. (No2)
   2.1786e-05 prot_P04798 [extracellular] + pmet_HMR_6993 [cytosol] -> benzo[a]pyrene-7,8-oxide [cytosol] + H2O [cytosol] + NADP+ [cytosol]
   Genes: CYP1A1

27. (arm)
   benzo[a]pyrene + H+ + NADPH + O2 -> pmet_HMR_6994  (cytosol)
   Genes: CYP1B1 or CYP1A1 or CYP3A7-CYP3A51P

28. (No1)
   2.1786e-05 prot_Q16678 [extracellular] + pmet_HMR_6994 [cytosol] -> benzo[a]pyrene-4,5-oxide [cytosol] + H2O [cytosol] + NADP+ [cytosol]
   Genes: CYP1B1

29. (reversible) (arm)
   benzo[a]pyrene-4,5-oxide + GSH + H+ -> pmet_HMR_6995_REV  (cytosol)
   Genes: MGST1 or GSTO2 or GSTP1 or MGST2 or GSTT2 or MGST3 or GSTO1 or GSTM4 or GSTA4 or GSTK1 or GSTM2

30. (reversible) (No1)
   2.0276e-07 prot_P10620 [extracellular] + pmet_HMR_6995_REV [cytosol] -> 4,5-dihydro-4-hydroxy-5-S-glutathionyl-benzo[a]pyrene [cytosol]
   Genes: MGST1

31. (arm)
   4,5-dihydro-4-hydroxy-5-S-glutathionyl-benzo[a]pyrene -> pmet_HMR_6995  (cytosol)
   Genes: MGST1 or GSTO2 or GSTP1 or MGST2 or GSTT2 or MGST3 or GSTO1 or GSTM4 or GSTA4 or GSTK1 or GSTM2

32. (No1)
   2.8935e-08 prot_P10620 [extracellular] + pmet_HMR_6995 [cytosol] -> benzo[a]pyrene-4,5-oxide [cytosol] + GSH [cytosol] + H+ [cytosol]
   Genes: MGST1

33. (arm)
   (1R,2S)-naphthalene 1,2-oxide + GSH -> pmet_HMR_7003  (cytosol)
   Genes: MGST1 or GSTO2 or GSTP1 or MGST2 or GSTT2 or MGST3 or GSTO1 or GSTM4 or GSTA4 or GSTK1 or GSTM2

34. (No1)
   2.0276e-07 prot_P10620 [extracellular] + pmet_HMR_7003 [cytosol] -> (1R)-hydroxy-(2R)-glutathionyl-1,2-dihydronaphthalene [cytosol] + H+ [cytosol]
   Genes: MGST1

35. (No2)
   2.0276e-07 prot_Q9H4Y5 [extracellular] + pmet_HMR_7003 [cytosol] -> (1R)-hydroxy-(2R)-glutathionyl-1,2-dihydronaphthalene [cytosol] + H+ [cytosol]
   Genes: GSTO2

36. (No3)
   2.0276e-07 prot_P09211 [extracellular] + pmet_HMR_7003 [cytosol] -> (1R)-hydroxy-(2R)-glutathionyl-1,2-dihydronaphthalene [cytosol] + H+ [cytosol]
   Genes: GSTP1

37. (No4)
   2.0276e-07 prot_Q99735 [extracellular] + pmet_HMR_7003 [cytosol] -> (1R)-hydroxy-(2R)-glutathionyl-1,2-dihydronaphthalene [cytosol] + H+ [cytosol]
   Genes: MGST2

38. (No5)
   2.0276e-07 prot_O14880 [extracellular] + pmet_HMR_7003 [cytosol] -> (1R)-hydroxy-(2R)-glutathionyl-1,2-dihydronaphthalene [cytosol] + H+ [cytosol]
   Genes: MGST3

39. (No6)
   2.0276e-07 prot_P78417 [extracellular] + pmet_HMR_7003 [cytosol] -> (1R)-hydroxy-(2R)-glutathionyl-1,2-dihydronaphthalene [cytosol] + H+ [cytosol]
   Genes: GSTO1

40. (No7)
   2.0276e-07 prot_Q03013 [extracellular] + pmet_HMR_7003 [cytosol] -> (1R)-hydroxy-(2R)-glutathionyl-1,2-dihydronaphthalene [cytosol] + H+ [cytosol]
   Genes: GSTM4

41. (No8)
   2.0276e-07 prot_O15217 [extracellular] + pmet_HMR_7003 [cytosol] -> (1R)-hydroxy-(2R)-glutathionyl-1,2-dihydronaphthalene [cytosol] + H+ [cytosol]
   Genes: GSTA4

42. (No9)
   2.0276e-07 prot_Q9Y2Q3 [extracellular] + pmet_HMR_7003 [cytosol] -> (1R)-hydroxy-(2R)-glutathionyl-1,2-dihydronaphthalene [cytosol] + H+ [cytosol]
   Genes: GSTK1

43. (No10)
   2.0276e-07 prot_P28161 [extracellular] + pmet_HMR_7003 [cytosol] -> (1R)-hydroxy-(2R)-glutathionyl-1,2-dihydronaphthalene [cytosol] + H+ [cytosol]
   Genes: GSTM2

44. (arm)
   (1S,2R)-naphthalene 1,2-oxide + GSH -> pmet_HMR_7013  (cytosol)
   Genes: MGST1 or GSTO2 or GSTP1 or MGST2 or GSTT2 or MGST3 or GSTO1 or GSTM4 or GSTA4 or GSTK1 or GSTM2

45. (No1)
   2.0276e-07 prot_P10620 [extracellular] + pmet_HMR_7013 [cytosol] -> (1S)-hydroxy-(2S)-glutathionyl-1,2-dihydronaphthalene [cytosol] + H+ [cytosol]
   Genes: MGST1

46. (No2)
   2.0276e-07 prot_Q9H4Y5 [extracellular] + pmet_HMR_7013 [cytosol] -> (1S)-hydroxy-(2S)-glutathionyl-1,2-dihydronaphthalene [cytosol] + H+ [cytosol]
   Genes: GSTO2

47. (No3)
   2.0276e-07 prot_P09211 [extracellular] + pmet_HMR_7013 [cytosol] -> (1S)-hydroxy-(2S)-glutathionyl-1,2-dihydronaphthalene [cytosol] + H+ [cytosol]
   Genes: GSTP1

48. (No4)
   2.0276e-07 prot_Q99735 [extracellular] + pmet_HMR_7013 [cytosol] -> (1S)-hydroxy-(2S)-glutathionyl-1,2-dihydronaphthalene [cytosol] + H+ [cytosol]
   Genes: MGST2

49. (No5)
   2.0276e-07 prot_O14880 [extracellular] + pmet_HMR_7013 [cytosol] -> (1S)-hydroxy-(2S)-glutathionyl-1,2-dihydronaphthalene [cytosol] + H+ [cytosol]
   Genes: MGST3

50. (No6)
   2.0276e-07 prot_P78417 [extracellular] + pmet_HMR_7013 [cytosol] -> (1S)-hydroxy-(2S)-glutathionyl-1,2-dihydronaphthalene [cytosol] + H+ [cytosol]
   Genes: GSTO1

51. (No7)
   2.0276e-07 prot_Q03013 [extracellular] + pmet_HMR_7013 [cytosol] -> (1S)-hydroxy-(2S)-glutathionyl-1,2-dihydronaphthalene [cytosol] + H+ [cytosol]
   Genes: GSTM4

52. (No8)
   2.0276e-07 prot_O15217 [extracellular] + pmet_HMR_7013 [cytosol] -> (1S)-hydroxy-(2S)-glutathionyl-1,2-dihydronaphthalene [cytosol] + H+ [cytosol]
   Genes: GSTA4

53. (No9)
   2.0276e-07 prot_Q9Y2Q3 [extracellular] + pmet_HMR_7013 [cytosol] -> (1S)-hydroxy-(2S)-glutathionyl-1,2-dihydronaphthalene [cytosol] + H+ [cytosol]
   Genes: GSTK1

54. (No10)
   2.0276e-07 prot_P28161 [extracellular] + pmet_HMR_7013 [cytosol] -> (1S)-hydroxy-(2S)-glutathionyl-1,2-dihydronaphthalene [cytosol] + H+ [cytosol]
   Genes: GSTM2

55. (arm)
   aflatoxin B1-exo-8,9-epoxide + GSH + H+ -> pmet_HMR_7022  (cytosol)
   Genes: MGST1 or GSTO2 or GSTP1 or MGST2 or GSTT2 or MGST3 or GSTO1 or GSTM4 or GSTA4 or GSTK1 or GSTM2

56. (No1)
   2.0276e-07 prot_P10620 [extracellular] + pmet_HMR_7022 [cytosol] -> aflatoxin B1-exo-8,9-epoxide-GSH [cytosol]
   Genes: MGST1

57. (No2)
   2.0276e-07 prot_Q9H4Y5 [extracellular] + pmet_HMR_7022 [cytosol] -> aflatoxin B1-exo-8,9-epoxide-GSH [cytosol]
   Genes: GSTO2

58. (No3)
   2.0276e-07 prot_P09211 [extracellular] + pmet_HMR_7022 [cytosol] -> aflatoxin B1-exo-8,9-epoxide-GSH [cytosol]
   Genes: GSTP1

59. (No4)
   2.0276e-07 prot_Q99735 [extracellular] + pmet_HMR_7022 [cytosol] -> aflatoxin B1-exo-8,9-epoxide-GSH [cytosol]
   Genes: MGST2

60. (No5)
   2.0276e-07 prot_O14880 [extracellular] + pmet_HMR_7022 [cytosol] -> aflatoxin B1-exo-8,9-epoxide-GSH [cytosol]
   Genes: MGST3

61. (No6)
   2.0276e-07 prot_P78417 [extracellular] + pmet_HMR_7022 [cytosol] -> aflatoxin B1-exo-8,9-epoxide-GSH [cytosol]
   Genes: GSTO1

62. (No7)
   2.0276e-07 prot_Q03013 [extracellular] + pmet_HMR_7022 [cytosol] -> aflatoxin B1-exo-8,9-epoxide-GSH [cytosol]
   Genes: GSTM4

63. (No8)
   2.0276e-07 prot_O15217 [extracellular] + pmet_HMR_7022 [cytosol] -> aflatoxin B1-exo-8,9-epoxide-GSH [cytosol]
   Genes: GSTA4

64. (No9)
   2.0276e-07 prot_Q9Y2Q3 [extracellular] + pmet_HMR_7022 [cytosol] -> aflatoxin B1-exo-8,9-epoxide-GSH [cytosol]
   Genes: GSTK1

65. (No10)
   2.0276e-07 prot_P28161 [extracellular] + pmet_HMR_7022 [cytosol] -> aflatoxin B1-exo-8,9-epoxide-GSH [cytosol]
   Genes: GSTM2

66. (arm)
   GSH + trichloroethene -> pmet_HMR_7029  (cytosol)
   Genes: MGST1 or GSTO2 or GSTP1 or MGST2 or GSTT2 or MGST3 or GSTO1 or GSTM4 or GSTA4 or GSTK1 or GSTM2

67. (No1)
   2.0276e-07 prot_P10620 [extracellular] + pmet_HMR_7029 [cytosol] -> hydrochloride [cytosol] + S-(1,2-dichlorovinyl)glutathione [cytosol]
   Genes: MGST1

68. (No2)
   2.0276e-07 prot_Q9H4Y5 [extracellular] + pmet_HMR_7029 [cytosol] -> hydrochloride [cytosol] + S-(1,2-dichlorovinyl)glutathione [cytosol]
   Genes: GSTO2

69. (No3)
   2.0276e-07 prot_P09211 [extracellular] + pmet_HMR_7029 [cytosol] -> hydrochloride [cytosol] + S-(1,2-dichlorovinyl)glutathione [cytosol]
   Genes: GSTP1

70. (No4)
   2.0276e-07 prot_Q99735 [extracellular] + pmet_HMR_7029 [cytosol] -> hydrochloride [cytosol] + S-(1,2-dichlorovinyl)glutathione [cytosol]
   Genes: MGST2

71. (No5)
   2.0276e-07 prot_O14880 [extracellular] + pmet_HMR_7029 [cytosol] -> hydrochloride [cytosol] + S-(1,2-dichlorovinyl)glutathione [cytosol]
   Genes: MGST3

72. (No6)
   2.0276e-07 prot_P78417 [extracellular] + pmet_HMR_7029 [cytosol] -> hydrochloride [cytosol] + S-(1,2-dichlorovinyl)glutathione [cytosol]
   Genes: GSTO1

73. (No7)
   2.0276e-07 prot_Q03013 [extracellular] + pmet_HMR_7029 [cytosol] -> hydrochloride [cytosol] + S-(1,2-dichlorovinyl)glutathione [cytosol]
   Genes: GSTM4

74. (No8)
   2.0276e-07 prot_O15217 [extracellular] + pmet_HMR_7029 [cytosol] -> hydrochloride [cytosol] + S-(1,2-dichlorovinyl)glutathione [cytosol]
   Genes: GSTA4

75. (No9)
   2.0276e-07 prot_Q9Y2Q3 [extracellular] + pmet_HMR_7029 [cytosol] -> hydrochloride [cytosol] + S-(1,2-dichlorovinyl)glutathione [cytosol]
   Genes: GSTK1

76. (No10)
   2.0276e-07 prot_P28161 [extracellular] + pmet_HMR_7029 [cytosol] -> hydrochloride [cytosol] + S-(1,2-dichlorovinyl)glutathione [cytosol]
   Genes: GSTM2

77. (arm)
   bromobenzene-3,4-oxide + GSH + H+ -> pmet_HMR_7041  (cytosol)
   Genes: MGST1 or GSTO2 or GSTP1 or MGST2 or GSTT2 or MGST3 or GSTO1 or GSTM4 or GSTA4 or GSTK1 or GSTM2

78. (No1)
   2.0276e-07 prot_P10620 [extracellular] + pmet_HMR_7041 [cytosol] -> 3,4-dihydro-3-hydroxy-4-S-glutathionyl bromobenzene [cytosol]
   Genes: MGST1

79. (No2)
   2.0276e-07 prot_Q9H4Y5 [extracellular] + pmet_HMR_7041 [cytosol] -> 3,4-dihydro-3-hydroxy-4-S-glutathionyl bromobenzene [cytosol]
   Genes: GSTO2

80. (No3)
   2.0276e-07 prot_P09211 [extracellular] + pmet_HMR_7041 [cytosol] -> 3,4-dihydro-3-hydroxy-4-S-glutathionyl bromobenzene [cytosol]
   Genes: GSTP1

81. (No4)
   2.0276e-07 prot_Q99735 [extracellular] + pmet_HMR_7041 [cytosol] -> 3,4-dihydro-3-hydroxy-4-S-glutathionyl bromobenzene [cytosol]
   Genes: MGST2

82. (No5)
   2.0276e-07 prot_O14880 [extracellular] + pmet_HMR_7041 [cytosol] -> 3,4-dihydro-3-hydroxy-4-S-glutathionyl bromobenzene [cytosol]
   Genes: MGST3

83. (No6)
   2.0276e-07 prot_P78417 [extracellular] + pmet_HMR_7041 [cytosol] -> 3,4-dihydro-3-hydroxy-4-S-glutathionyl bromobenzene [cytosol]
   Genes: GSTO1

84. (No7)
   2.0276e-07 prot_Q03013 [extracellular] + pmet_HMR_7041 [cytosol] -> 3,4-dihydro-3-hydroxy-4-S-glutathionyl bromobenzene [cytosol]
   Genes: GSTM4

85. (No8)
   2.0276e-07 prot_O15217 [extracellular] + pmet_HMR_7041 [cytosol] -> 3,4-dihydro-3-hydroxy-4-S-glutathionyl bromobenzene [cytosol]
   Genes: GSTA4

86. (No9)
   2.0276e-07 prot_Q9Y2Q3 [extracellular] + pmet_HMR_7041 [cytosol] -> 3,4-dihydro-3-hydroxy-4-S-glutathionyl bromobenzene [cytosol]
   Genes: GSTK1

87. (No10)
   2.0276e-07 prot_P28161 [extracellular] + pmet_HMR_7041 [cytosol] -> 3,4-dihydro-3-hydroxy-4-S-glutathionyl bromobenzene [cytosol]
   Genes: GSTM2

88. (arm)
   bromobenzene-2,3-oxide + GSH + H+ -> pmet_HMR_7050  (cytosol)
   Genes: MGST1 or GSTO2 or GSTP1 or MGST2 or GSTT2 or MGST3 or GSTO1 or GSTM4 or GSTA4 or GSTK1 or GSTM2

89. (No1)
   2.0276e-07 prot_P10620 [extracellular] + pmet_HMR_7050 [cytosol] -> 2,3-dihydro-2-S-glutathionyl-3-hydroxy bromobenzene [cytosol]
   Genes: MGST1

90. (No2)
   2.0276e-07 prot_Q9H4Y5 [extracellular] + pmet_HMR_7050 [cytosol] -> 2,3-dihydro-2-S-glutathionyl-3-hydroxy bromobenzene [cytosol]
   Genes: GSTO2

91. (No3)
   2.0276e-07 prot_P09211 [extracellular] + pmet_HMR_7050 [cytosol] -> 2,3-dihydro-2-S-glutathionyl-3-hydroxy bromobenzene [cytosol]
   Genes: GSTP1

92. (No4)
   2.0276e-07 prot_Q99735 [extracellular] + pmet_HMR_7050 [cytosol] -> 2,3-dihydro-2-S-glutathionyl-3-hydroxy bromobenzene [cytosol]
   Genes: MGST2

93. (No5)
   2.0276e-07 prot_O14880 [extracellular] + pmet_HMR_7050 [cytosol] -> 2,3-dihydro-2-S-glutathionyl-3-hydroxy bromobenzene [cytosol]
   Genes: MGST3

94. (No6)
   2.0276e-07 prot_P78417 [extracellular] + pmet_HMR_7050 [cytosol] -> 2,3-dihydro-2-S-glutathionyl-3-hydroxy bromobenzene [cytosol]
   Genes: GSTO1

95. (No7)
   2.0276e-07 prot_Q03013 [extracellular] + pmet_HMR_7050 [cytosol] -> 2,3-dihydro-2-S-glutathionyl-3-hydroxy bromobenzene [cytosol]
   Genes: GSTM4

96. (No8)
   2.0276e-07 prot_O15217 [extracellular] + pmet_HMR_7050 [cytosol] -> 2,3-dihydro-2-S-glutathionyl-3-hydroxy bromobenzene [cytosol]
   Genes: GSTA4

97. (No9)
   2.0276e-07 prot_Q9Y2Q3 [extracellular] + pmet_HMR_7050 [cytosol] -> 2,3-dihydro-2-S-glutathionyl-3-hydroxy bromobenzene [cytosol]
   Genes: GSTK1

98. (No10)
   2.0276e-07 prot_P28161 [extracellular] + pmet_HMR_7050 [cytosol] -> 2,3-dihydro-2-S-glutathionyl-3-hydroxy bromobenzene [cytosol]
   Genes: GSTM2

99. (arm)
   1-nitronaphthalene-5,6-oxide + GSH + H+ -> pmet_HMR_7079  (cytosol)
   Genes: MGST1 or GSTO2 or GSTP1 or MGST2 or GSTT2 or MGST3 or GSTO1 or GSTM4 or GSTA4 or GSTK1 or GSTM2

100. (No1)
   2.0276e-07 prot_P10620 [extracellular] + pmet_HMR_7079 [cytosol] -> 1-nitro-5-hydroxy-6-glutathionyl-5,6-dihydronaphthalene [cytosol]
   Genes: MGST1

101. (No2)
   2.0276e-07 prot_Q9H4Y5 [extracellular] + pmet_HMR_7079 [cytosol] -> 1-nitro-5-hydroxy-6-glutathionyl-5,6-dihydronaphthalene [cytosol]
   Genes: GSTO2

102. (No3)
   2.0276e-07 prot_P09211 [extracellular] + pmet_HMR_7079 [cytosol] -> 1-nitro-5-hydroxy-6-glutathionyl-5,6-dihydronaphthalene [cytosol]
   Genes: GSTP1

103. (No4)
   2.0276e-07 prot_Q99735 [extracellular] + pmet_HMR_7079 [cytosol] -> 1-nitro-5-hydroxy-6-glutathionyl-5,6-dihydronaphthalene [cytosol]
   Genes: MGST2

104. (No5)
   2.0276e-07 prot_O14880 [extracellular] + pmet_HMR_7079 [cytosol] -> 1-nitro-5-hydroxy-6-glutathionyl-5,6-dihydronaphthalene [cytosol]
   Genes: MGST3

105. (No6)
   2.0276e-07 prot_P78417 [extracellular] + pmet_HMR_7079 [cytosol] -> 1-nitro-5-hydroxy-6-glutathionyl-5,6-dihydronaphthalene [cytosol]
   Genes: GSTO1

106. (No7)
   2.0276e-07 prot_Q03013 [extracellular] + pmet_HMR_7079 [cytosol] -> 1-nitro-5-hydroxy-6-glutathionyl-5,6-dihydronaphthalene [cytosol]
   Genes: GSTM4

107. (No8)
   2.0276e-07 prot_O15217 [extracellular] + pmet_HMR_7079 [cytosol] -> 1-nitro-5-hydroxy-6-glutathionyl-5,6-dihydronaphthalene [cytosol]
   Genes: GSTA4

108. (No9)
   2.0276e-07 prot_Q9Y2Q3 [extracellular] + pmet_HMR_7079 [cytosol] -> 1-nitro-5-hydroxy-6-glutathionyl-5,6-dihydronaphthalene [cytosol]
   Genes: GSTK1

109. (No10)
   2.0276e-07 prot_P28161 [extracellular] + pmet_HMR_7079 [cytosol] -> 1-nitro-5-hydroxy-6-glutathionyl-5,6-dihydronaphthalene [cytosol]
   Genes: GSTM2

110. (arm)
   1-nitronaphthalene-5,6-oxide + GSH + H+ -> pmet_HMR_7080  (cytosol)
   Genes: MGST1 or GSTO2 or GSTP1 or MGST2 or GSTT2 or MGST3 or GSTO1 or GSTM4 or GSTA4 or GSTK1 or GSTM2

111. (No1)
   2.0276e-07 prot_P10620 [extracellular] + pmet_HMR_7080 [cytosol] -> 1-nitro-5-glutathionyl-6-hydroxy-5,6-dihydronaphthalene [cytosol]
   Genes: MGST1

112. (No2)
   2.0276e-07 prot_Q9H4Y5 [extracellular] + pmet_HMR_7080 [cytosol] -> 1-nitro-5-glutathionyl-6-hydroxy-5,6-dihydronaphthalene [cytosol]
   Genes: GSTO2

113. (No3)
   2.0276e-07 prot_P09211 [extracellular] + pmet_HMR_7080 [cytosol] -> 1-nitro-5-glutathionyl-6-hydroxy-5,6-dihydronaphthalene [cytosol]
   Genes: GSTP1

114. (No4)
   2.0276e-07 prot_Q99735 [extracellular] + pmet_HMR_7080 [cytosol] -> 1-nitro-5-glutathionyl-6-hydroxy-5,6-dihydronaphthalene [cytosol]
   Genes: MGST2

115. (No5)
   2.0276e-07 prot_O14880 [extracellular] + pmet_HMR_7080 [cytosol] -> 1-nitro-5-glutathionyl-6-hydroxy-5,6-dihydronaphthalene [cytosol]
   Genes: MGST3

116. (No6)
   2.0276e-07 prot_P78417 [extracellular] + pmet_HMR_7080 [cytosol] -> 1-nitro-5-glutathionyl-6-hydroxy-5,6-dihydronaphthalene [cytosol]
   Genes: GSTO1

117. (No7)
   2.0276e-07 prot_Q03013 [extracellular] + pmet_HMR_7080 [cytosol] -> 1-nitro-5-glutathionyl-6-hydroxy-5,6-dihydronaphthalene [cytosol]
   Genes: GSTM4

118. (No8)
   2.0276e-07 prot_O15217 [extracellular] + pmet_HMR_7080 [cytosol] -> 1-nitro-5-glutathionyl-6-hydroxy-5,6-dihydronaphthalene [cytosol]
   Genes: GSTA4

119. (No9)
   2.0276e-07 prot_Q9Y2Q3 [extracellular] + pmet_HMR_7080 [cytosol] -> 1-nitro-5-glutathionyl-6-hydroxy-5,6-dihydronaphthalene [cytosol]
   Genes: GSTK1

120. (No10)
   2.0276e-07 prot_P28161 [extracellular] + pmet_HMR_7080 [cytosol] -> 1-nitro-5-glutathionyl-6-hydroxy-5,6-dihydronaphthalene [cytosol]
   Genes: GSTM2

121. (arm)
   1-nitronaphthalene-7,8-oxide + GSH + H+ -> pmet_HMR_7083  (cytosol)
   Genes: MGST1 or GSTO2 or GSTP1 or MGST2 or GSTT2 or MGST3 or GSTO1 or GSTM4 or GSTA4 or GSTK1 or GSTM2

122. (No1)
   2.0276e-07 prot_P10620 [extracellular] + pmet_HMR_7083 [cytosol] -> 1-nitro-7-hydroxy-8-glutathionyl-7,8-dihydronaphthalene [cytosol]
   Genes: MGST1

123. (No2)
   2.0276e-07 prot_Q9H4Y5 [extracellular] + pmet_HMR_7083 [cytosol] -> 1-nitro-7-hydroxy-8-glutathionyl-7,8-dihydronaphthalene [cytosol]
   Genes: GSTO2

124. (No3)
   2.0276e-07 prot_P09211 [extracellular] + pmet_HMR_7083 [cytosol] -> 1-nitro-7-hydroxy-8-glutathionyl-7,8-dihydronaphthalene [cytosol]
   Genes: GSTP1

125. (No4)
   2.0276e-07 prot_Q99735 [extracellular] + pmet_HMR_7083 [cytosol] -> 1-nitro-7-hydroxy-8-glutathionyl-7,8-dihydronaphthalene [cytosol]
   Genes: MGST2

126. (No5)
   2.0276e-07 prot_O14880 [extracellular] + pmet_HMR_7083 [cytosol] -> 1-nitro-7-hydroxy-8-glutathionyl-7,8-dihydronaphthalene [cytosol]
   Genes: MGST3

127. (No6)
   2.0276e-07 prot_P78417 [extracellular] + pmet_HMR_7083 [cytosol] -> 1-nitro-7-hydroxy-8-glutathionyl-7,8-dihydronaphthalene [cytosol]
   Genes: GSTO1

128. (No7)
   2.0276e-07 prot_Q03013 [extracellular] + pmet_HMR_7083 [cytosol] -> 1-nitro-7-hydroxy-8-glutathionyl-7,8-dihydronaphthalene [cytosol]
   Genes: GSTM4

129. (No8)
   2.0276e-07 prot_O15217 [extracellular] + pmet_HMR_7083 [cytosol] -> 1-nitro-7-hydroxy-8-glutathionyl-7,8-dihydronaphthalene [cytosol]
   Genes: GSTA4

130. (No9)
   2.0276e-07 prot_Q9Y2Q3 [extracellular] + pmet_HMR_7083 [cytosol] -> 1-nitro-7-hydroxy-8-glutathionyl-7,8-dihydronaphthalene [cytosol]
   Genes: GSTK1

131. (No10)
   2.0276e-07 prot_P28161 [extracellular] + pmet_HMR_7083 [cytosol] -> 1-nitro-7-hydroxy-8-glutathionyl-7,8-dihydronaphthalene [cytosol]
   Genes: GSTM2

132. (arm)
   1-nitronaphthalene-7,8-oxide + GSH + H+ -> pmet_HMR_7084  (cytosol)
   Genes: MGST1 or GSTO2 or GSTP1 or MGST2 or GSTT2 or MGST3 or GSTO1 or GSTM4 or GSTA4 or GSTK1 or GSTM2

133. (No1)
   2.0276e-07 prot_P10620 [extracellular] + pmet_HMR_7084 [cytosol] -> 1-nitro-7-glutathionyl-8-hydroxy-7,8-dihydronaphthalene [cytosol]
   Genes: MGST1

134. (No2)
   2.0276e-07 prot_Q9H4Y5 [extracellular] + pmet_HMR_7084 [cytosol] -> 1-nitro-7-glutathionyl-8-hydroxy-7,8-dihydronaphthalene [cytosol]
   Genes: GSTO2

135. (No3)
   2.0276e-07 prot_P09211 [extracellular] + pmet_HMR_7084 [cytosol] -> 1-nitro-7-glutathionyl-8-hydroxy-7,8-dihydronaphthalene [cytosol]
   Genes: GSTP1

136. (No4)
   2.0276e-07 prot_Q99735 [extracellular] + pmet_HMR_7084 [cytosol] -> 1-nitro-7-glutathionyl-8-hydroxy-7,8-dihydronaphthalene [cytosol]
   Genes: MGST2

137. (No5)
   2.0276e-07 prot_O14880 [extracellular] + pmet_HMR_7084 [cytosol] -> 1-nitro-7-glutathionyl-8-hydroxy-7,8-dihydronaphthalene [cytosol]
   Genes: MGST3

138. (No6)
   2.0276e-07 prot_P78417 [extracellular] + pmet_HMR_7084 [cytosol] -> 1-nitro-7-glutathionyl-8-hydroxy-7,8-dihydronaphthalene [cytosol]
   Genes: GSTO1

139. (No7)
   2.0276e-07 prot_Q03013 [extracellular] + pmet_HMR_7084 [cytosol] -> 1-nitro-7-glutathionyl-8-hydroxy-7,8-dihydronaphthalene [cytosol]
   Genes: GSTM4

140. (No8)
   2.0276e-07 prot_O15217 [extracellular] + pmet_HMR_7084 [cytosol] -> 1-nitro-7-glutathionyl-8-hydroxy-7,8-dihydronaphthalene [cytosol]
   Genes: GSTA4

141. (No9)
   2.0276e-07 prot_Q9Y2Q3 [extracellular] + pmet_HMR_7084 [cytosol] -> 1-nitro-7-glutathionyl-8-hydroxy-7,8-dihydronaphthalene [cytosol]
   Genes: GSTK1

142. (No10)
   2.0276e-07 prot_P28161 [extracellular] + pmet_HMR_7084 [cytosol] -> 1-nitro-7-glutathionyl-8-hydroxy-7,8-dihydronaphthalene [cytosol]
   Genes: GSTM2

143. (arm)
   2,2-dichloroacetaldehyde + GSH + H+ -> pmet_HMR_7089  (cytosol)
   Genes: MGST1 or GSTO2 or GSTP1 or MGST2 or GSTT2 or MGST3 or GSTO1 or GSTM4 or GSTA4 or GSTK1 or GSTM2

144. (No1)
   2.0276e-07 prot_P10620 [extracellular] + pmet_HMR_7089 [cytosol] -> S-(2,2-dichloro-1-hydroxy)ethyl glutathione [cytosol]
   Genes: MGST1

145. (No2)
   2.0276e-07 prot_Q9H4Y5 [extracellular] + pmet_HMR_7089 [cytosol] -> S-(2,2-dichloro-1-hydroxy)ethyl glutathione [cytosol]
   Genes: GSTO2

146. (No3)
   2.0276e-07 prot_P09211 [extracellular] + pmet_HMR_7089 [cytosol] -> S-(2,2-dichloro-1-hydroxy)ethyl glutathione [cytosol]
   Genes: GSTP1

147. (No4)
   2.0276e-07 prot_Q99735 [extracellular] + pmet_HMR_7089 [cytosol] -> S-(2,2-dichloro-1-hydroxy)ethyl glutathione [cytosol]
   Genes: MGST2

148. (No5)
   2.0276e-07 prot_O14880 [extracellular] + pmet_HMR_7089 [cytosol] -> S-(2,2-dichloro-1-hydroxy)ethyl glutathione [cytosol]
   Genes: MGST3

149. (No6)
   2.0276e-07 prot_P78417 [extracellular] + pmet_HMR_7089 [cytosol] -> S-(2,2-dichloro-1-hydroxy)ethyl glutathione [cytosol]
   Genes: GSTO1

150. (No7)
   2.0276e-07 prot_Q03013 [extracellular] + pmet_HMR_7089 [cytosol] -> S-(2,2-dichloro-1-hydroxy)ethyl glutathione [cytosol]
   Genes: GSTM4

Subsystem: Metabolism of xenobiotics by cytochrome P450